# Metabolic pathways - Erythrobacteraceae bacterium WH01K (part 1 of 4)
KEGG pathway ebk01100
Organism: Erythrobacteraceae bacterium WH01K (Prokaryotes > Bacteria > Alphaproteobacteria > unclassified Erythrobacteraceae)
Genes are placed on KEGG's reference pathway by orthology. The organism may not use every step.
Only part of this genome's gene assignments is listed here.
Class: Pathway map

Fatty acid biosynthesis, elongation (module M00083, complete in this genome):
1. Acetyl-[acyl-carrier protein] + Malonyl-[acyl-carrier protein] <=> Acetoacetyl-[acp]. Acetyl-[acyl-carrier protein] + Malonyl-[acyl-carrier protein] <=> Acetoacetyl-[acp] + CO2 + Acyl-carrier protein (R04355, EC 2.3.1.179). Catalysed by 3-oxoacyl-[acyl-carrier-protein] synthase II: fabF (PF049_07100).
2. Acetoacetyl-[acp] <=> (3R)-3-Hydroxybutanoyl-[acyl-carrier protein]. Reaction R04533.
3. (3R)-3-Hydroxybutanoyl-[acyl-carrier protein] <=> But-2-enoyl-[acyl-carrier protein]. (3R)-3-Hydroxybutanoyl-[acyl-carrier protein] <=> But-2-enoyl-[acyl-carrier protein] + H2O (R04428, EC 4.2.1.59). Catalysed by 3-hydroxyacyl-[acyl-carrier-protein] dehydratase: fabZ (PF049_06955).
4. But-2-enoyl-[acyl-carrier protein] <=> Butyryl-[acp]. Butyryl-[acp] + NAD+ <=> But-2-enoyl-[acyl-carrier protein] + NADH + H+ (R04429, EC 1.3.1.9). Catalysed by enoyl-[acyl-carrier protein] reductase I: fabI (PF049_02190). Alternatively: Butyryl-[acp] + NADP+ <=> But-2-enoyl-[acyl-carrier protein] + NADPH + H+ (R04430, EC 1.3.1.10). Catalysed by enoyl-[acyl-carrier protein] reductase I: fabI.
5. Butyryl-[acp] + Malonyl-[acyl-carrier protein] <=> 3-Oxohexanoyl-[acp]. Butyryl-[acp] + Malonyl-[acyl-carrier protein] <=> 3-Oxohexanoyl-[acp] + CO2 + Acyl-carrier protein (R04952, EC 2.3.1.179). Catalysed by 3-oxoacyl-[acyl-carrier-protein] synthase II: fabF.
6. 3-Oxohexanoyl-[acp] <=> (3R)-3-Hydroxyhexanoyl-[acyl-carrier protein]. Reaction R04953.
7. (3R)-3-Hydroxyhexanoyl-[acyl-carrier protein] <=> trans-Hex-2-enoyl-[acp]. (3R)-3-Hydroxyhexanoyl-[acyl-carrier protein] <=> trans-Hex-2-enoyl-[acp] + H2O (R04954, EC 4.2.1.59). Catalysed by 3-hydroxyacyl-[acyl-carrier-protein] dehydratase: fabZ.
8. trans-Hex-2-enoyl-[acp] <=> Hexanoyl-[acp]. Hexanoyl-[acp] + NAD+ <=> trans-Hex-2-enoyl-[acp] + NADH + H+ (R04955, EC 1.3.1.9). Catalysed by enoyl-[acyl-carrier protein] reductase I: fabI. Alternatively: Hexanoyl-[acp] + NADP+ <=> trans-Hex-2-enoyl-[acp] + NADPH + H+ (R04956, EC 1.3.1.10). Catalysed by enoyl-[acyl-carrier protein] reductase I: fabI.
9. Hexanoyl-[acp] + Malonyl-[acyl-carrier protein] <=> 3-Oxooctanoyl-[acp]. Hexanoyl-[acp] + Malonyl-[acyl-carrier protein] <=> 3-Oxooctanoyl-[acp] + CO2 + Acyl-carrier protein (R04957, EC 2.3.1.179). Catalysed by 3-oxoacyl-[acyl-carrier-protein] synthase II: fabF.
10. 3-Oxooctanoyl-[acp] <=> (3R)-3-Hydroxyoctanoyl-[acyl-carrier protein]. Reaction R04536.
11. (3R)-3-Hydroxyoctanoyl-[acyl-carrier protein] <=> trans-Oct-2-enoyl-[acp]. (3R)-3-Hydroxyoctanoyl-[acyl-carrier protein] <=> trans-Oct-2-enoyl-[acp] + H2O (R04537, EC 4.2.1.59). Catalysed by 3-hydroxyacyl-[acyl-carrier-protein] dehydratase: fabZ.
12. trans-Oct-2-enoyl-[acp] <=> Octanoyl-[acp]. Octanoyl-[acp] + NAD+ <=> trans-Oct-2-enoyl-[acp] + NADH + H+ (R04958, EC 1.3.1.9). Catalysed by enoyl-[acyl-carrier protein] reductase I: fabI. Alternatively: Octanoyl-[acp] + NADP+ <=> trans-Oct-2-enoyl-[acp] + NADPH + H+ (R04959, EC 1.3.1.10). Catalysed by enoyl-[acyl-carrier protein] reductase I: fabI.
13. Octanoyl-[acp] + Malonyl-[acyl-carrier protein] <=> 3-Oxodecanoyl-[acp]. Octanoyl-[acp] + Malonyl-[acyl-carrier protein] <=> 3-Oxodecanoyl-[acp] + CO2 + Acyl-carrier protein (R04960, EC 2.3.1.179). Catalysed by 3-oxoacyl-[acyl-carrier-protein] synthase II: fabF.
14. 3-Oxodecanoyl-[acp] <=> (3R)-3-Hydroxydecanoyl-[acyl-carrier protein]. Reaction R04534.
15. (3R)-3-Hydroxydecanoyl-[acyl-carrier protein] <=> trans-Dec-2-enoyl-[acp]. (3R)-3-Hydroxydecanoyl-[acyl-carrier protein] <=> trans-Dec-2-enoyl-[acp] + H2O (R04535, EC 4.2.1.59). Catalysed by 3-hydroxyacyl-[acyl-carrier-protein] dehydratase: fabZ.
16. trans-Dec-2-enoyl-[acp] <=> Decanoyl-[acp]. Decanoyl-[acp] + NAD+ <=> trans-Dec-2-enoyl-[acp] + NADH + H+ (R04961, EC 1.3.1.9). Catalysed by enoyl-[acyl-carrier protein] reductase I: fabI. Alternatively: Decanoyl-[acp] + NADP+ <=> trans-Dec-2-enoyl-[acp] + NADPH + H+ (R04962, EC 1.3.1.10). Catalysed by enoyl-[acyl-carrier protein] reductase I: fabI.
17. Decanoyl-[acp] + Malonyl-[acyl-carrier protein] <=> 3-Oxododecanoyl-[acp]. Decanoyl-[acp] + Malonyl-[acyl-carrier protein] <=> 3-Oxododecanoyl-[acp] + CO2 + Acyl-carrier protein (R04963, EC 2.3.1.179). Catalysed by 3-oxoacyl-[acyl-carrier-protein] synthase II: fabF.
18. 3-Oxododecanoyl-[acp] <=> (3R)-3-Hydroxydodecanoyl-[acyl-carrier protein]. Reaction R04964.
19. (3R)-3-Hydroxydodecanoyl-[acyl-carrier protein] <=> trans-Dodec-2-enoyl-[acp]. (3R)-3-Hydroxydodecanoyl-[acyl-carrier protein] <=> trans-Dodec-2-enoyl-[acp] + H2O (R04965, EC 4.2.1.59). Catalysed by 3-hydroxyacyl-[acyl-carrier-protein] dehydratase: fabZ.
20. trans-Dodec-2-enoyl-[acp] <=> Dodecanoyl-[acyl-carrier protein]. Dodecanoyl-[acyl-carrier protein] + NAD+ <=> trans-Dodec-2-enoyl-[acp] + NADH + H+ (R04724, EC 1.3.1.9). Catalysed by enoyl-[acyl-carrier protein] reductase I: fabI. Alternatively: Dodecanoyl-[acyl-carrier protein] + NADP+ <=> trans-Dodec-2-enoyl-[acp] + NADPH + H+ (R04725, EC 1.3.1.10). Catalysed by enoyl-[acyl-carrier protein] reductase I: fabI.
21. Dodecanoyl-[acyl-carrier protein] + Malonyl-[acyl-carrier protein] <=> 3-Oxotetradecanoyl-[acp]. Dodecanoyl-[acyl-carrier protein] + Malonyl-[acyl-carrier protein] <=> 3-Oxotetradecanoyl-[acp] + CO2 + Acyl-carrier protein (R04726, EC 2.3.1.179). Catalysed by 3-oxoacyl-[acyl-carrier-protein] synthase II: fabF.
22. 3-Oxotetradecanoyl-[acp] <=> (3R)-3-Hydroxytetradecanoyl-[acyl-carrier protein]. Reaction R04566.
23. (3R)-3-Hydroxytetradecanoyl-[acyl-carrier protein] <=> trans-Tetradec-2-enoyl-[acp]. (3R)-3-Hydroxytetradecanoyl-[acyl-carrier protein] <=> trans-Tetradec-2-enoyl-[acp] + H2O (R04568, EC 4.2.1.59). Catalysed by 3-hydroxyacyl-[acyl-carrier-protein] dehydratase: fabZ.
24. trans-Tetradec-2-enoyl-[acp] <=> Tetradecanoyl-[acp]. Tetradecanoyl-[acp] + NAD+ <=> trans-Tetradec-2-enoyl-[acp] + NADH + H+ (R04966, EC 1.3.1.9). Catalysed by enoyl-[acyl-carrier protein] reductase I: fabI. Alternatively: Tetradecanoyl-[acp] + NADP+ <=> trans-Tetradec-2-enoyl-[acp] + NADPH + H+ (R04967, EC 1.3.1.10). Catalysed by enoyl-[acyl-carrier protein] reductase I: fabI.
25. Tetradecanoyl-[acp] + Malonyl-[acyl-carrier protein] <=> 3-Oxohexadecanoyl-[acp]. Tetradecanoyl-[acp] + Malonyl-[acyl-carrier protein] <=> 3-Oxohexadecanoyl-[acp] + CO2 + Acyl-carrier protein (R04968, EC 2.3.1.179). Catalysed by 3-oxoacyl-[acyl-carrier-protein] synthase II: fabF.
26. 3-Oxohexadecanoyl-[acp] <=> (3R)-3-Hydroxypalmitoyl-[acyl-carrier protein]. Reaction R04543.
27. (3R)-3-Hydroxypalmitoyl-[acyl-carrier protein] <=> trans-Hexadec-2-enoyl-[acp]. (3R)-3-Hydroxypalmitoyl-[acyl-carrier protein] <=> trans-Hexadec-2-enoyl-[acp] + H2O (R04544, EC 4.2.1.59). Catalysed by 3-hydroxyacyl-[acyl-carrier-protein] dehydratase: fabZ.
28. trans-Hexadec-2-enoyl-[acp] <=> Hexadecanoyl-[acp]. Hexadecanoyl-[acp] + NAD+ <=> trans-Hexadec-2-enoyl-[acp] + NADH + H+ (R04969, EC 1.3.1.9). Catalysed by enoyl-[acyl-carrier protein] reductase I: fabI. Alternatively: Hexadecanoyl-[acp] + NADP+ <=> trans-Hexadec-2-enoyl-[acp] + NADPH + H+ (R04970, EC 1.3.1.10). Catalysed by enoyl-[acyl-carrier protein] reductase I: fabI.

beta-Oxidation (module M00087, complete in this genome):
1. Palmitoyl-CoA <=> trans-Hexadec-2-enoyl-CoA. Reaction R01279.
2. trans-Hexadec-2-enoyl-CoA <=> (S)-3-Hydroxyhexadecanoyl-CoA. Reaction R04738.
3. (S)-3-Hydroxyhexadecanoyl-CoA <=> 3-Oxopalmitoyl-CoA. (S)-3-Hydroxyhexadecanoyl-CoA + NAD+ <=> 3-Oxopalmitoyl-CoA + NADH + H+ (R04737, EC 1.1.1.35). Catalysed by 3-hydroxyacyl-CoA dehydrogenase: PF049_04600.
4. 3-Oxopalmitoyl-CoA <=> Tetradecanoyl-CoA + Acetyl-CoA. Tetradecanoyl-CoA + Acetyl-CoA <=> CoA + 3-Oxopalmitoyl-CoA (R03991, EC 2.3.1.16). Catalysed by acetyl-CoA acyltransferase: PF049_05325.
5. Tetradecanoyl-CoA <=> trans-Tetradec-2-enoyl-CoA. Reaction R03990.
6. trans-Tetradec-2-enoyl-CoA <=> (S)-3-Hydroxytetradecanoyl-CoA. Reaction R04740.
7. (S)-3-Hydroxytetradecanoyl-CoA <=> 3-Oxotetradecanoyl-CoA. (S)-3-Hydroxytetradecanoyl-CoA + NAD+ <=> 3-Oxotetradecanoyl-CoA + NADH (R04739, EC 1.1.1.35). Catalysed by 3-hydroxyacyl-CoA dehydrogenase: PF049_04600.
8. 3-Oxotetradecanoyl-CoA <=> Lauroyl-CoA + Acetyl-CoA. Lauroyl-CoA + Acetyl-CoA <=> CoA + 3-Oxotetradecanoyl-CoA (R03858, EC 2.3.1.16). Catalysed by acetyl-CoA acyltransferase: PF049_05325.
9. Lauroyl-CoA <=> 2-trans-Dodecenoyl-CoA. Reaction R03857.
10. 2-trans-Dodecenoyl-CoA <=> (S)-3-Hydroxydodecanoyl-CoA. Reaction R04170.
11. (S)-3-Hydroxydodecanoyl-CoA <=> 3-Oxododecanoyl-CoA. (S)-3-Hydroxydodecanoyl-CoA + NAD+ <=> 3-Oxododecanoyl-CoA + NADH + H+ (R04741, EC 1.1.1.35). Catalysed by 3-hydroxyacyl-CoA dehydrogenase: PF049_04600.
12. 3-Oxododecanoyl-CoA <=> Decanoyl-CoA + Acetyl-CoA. Decanoyl-CoA + Acetyl-CoA <=> CoA + 3-Oxododecanoyl-CoA (R04742, EC 2.3.1.16). Catalysed by acetyl-CoA acyltransferase: PF049_05325.
13. Decanoyl-CoA <=> trans-Dec-2-enoyl-CoA. Reaction R04754.
14. trans-Dec-2-enoyl-CoA <=> (S)-Hydroxydecanoyl-CoA. Reaction R04744.
15. (S)-Hydroxydecanoyl-CoA <=> 3-Oxodecanoyl-CoA. (S)-Hydroxydecanoyl-CoA + NAD+ <=> 3-Oxodecanoyl-CoA + NADH + H+ (R04743, EC 1.1.1.35). Catalysed by 3-hydroxyacyl-CoA dehydrogenase: PF049_04600.
16. 3-Oxodecanoyl-CoA <=> Octanoyl-CoA + Acetyl-CoA. Octanoyl-CoA + Acetyl-CoA <=> CoA + 3-Oxodecanoyl-CoA (R03778, EC 2.3.1.16). Catalysed by acetyl-CoA acyltransferase: PF049_05325.
17. Octanoyl-CoA <=> trans-Oct-2-enoyl-CoA. Reaction R03777.
18. trans-Oct-2-enoyl-CoA <=> (S)-3-Hydroxyoctanoyl-CoA. Reaction R04746.
19. (S)-3-Hydroxyoctanoyl-CoA <=> 3-Oxooctanoyl-CoA. (S)-3-Hydroxyoctanoyl-CoA + NAD+ <=> 3-Oxooctanoyl-CoA + NADH + H+ (R04745, EC 1.1.1.35). Catalysed by 3-hydroxyacyl-CoA dehydrogenase: PF049_04600.
20. 3-Oxooctanoyl-CoA <=> Hexanoyl-CoA + Acetyl-CoA. Hexanoyl-CoA + Acetyl-CoA <=> CoA + 3-Oxooctanoyl-CoA (R04747, EC 2.3.1.16). Catalysed by acetyl-CoA acyltransferase: PF049_05325.
21. Hexanoyl-CoA <=> trans-Hex-2-enoyl-CoA. Reaction R04751.
22. trans-Hex-2-enoyl-CoA <=> (S)-Hydroxyhexanoyl-CoA. Reaction R04749.
23. (S)-Hydroxyhexanoyl-CoA <=> 3-Oxohexanoyl-CoA. (S)-Hydroxyhexanoyl-CoA + NAD+ <=> 3-Oxohexanoyl-CoA + NADH + H+ (R04748, EC 1.1.1.35). Catalysed by 3-hydroxyacyl-CoA dehydrogenase: PF049_04600.
24. 3-Oxohexanoyl-CoA <=> Butanoyl-CoA + Acetyl-CoA. Acetyl-CoA + Butanoyl-CoA <=> CoA + 3-Oxohexanoyl-CoA (R01177, EC 2.3.1.16). Catalysed by acetyl-CoA acyltransferase: PF049_05325.
25. Butanoyl-CoA <=> Crotonoyl-CoA. Reaction R01175.
26. Crotonoyl-CoA <=> (S)-3-Hydroxybutanoyl-CoA. Reaction R03026.
27. (S)-3-Hydroxybutanoyl-CoA <=> Acetoacetyl-CoA. (S)-3-Hydroxybutanoyl-CoA + NAD+ <=> Acetoacetyl-CoA + NADH + H+ (R01975, EC 1.1.1.35). Catalysed by 3-hydroxyacyl-CoA dehydrogenase: PF049_04600.
28. Acetoacetyl-CoA <=> Acetyl-CoA. 2 Acetyl-CoA <=> CoA + Acetoacetyl-CoA (R00238, EC 2.3.1.16). Catalysed by acetyl-CoA acyltransferase: PF049_05325.

Valine/isoleucine biosynthesis, pyruvate => valine / 2-oxobutanoate => isoleucine (module M00019, complete in this genome):
1. Pyruvate <=> (S)-2-Acetolactate. (S)-2-Acetolactate + CO2 <=> 2 Pyruvate (R00226, EC 2.2.1.6). Catalysed by acetolactate synthase I/II/III large subunit: PF049_07050; acetolactate synthase I/III small subunit: ilvN (PF049_08495).
2. (S)-2-Acetolactate <=> 3-Hydroxy-3-methyl-2-oxobutanoic acid (R05071, EC 1.1.1.86). Catalysed by ketol-acid reductoisomerase: ilvC (PF049_08490).
3. 3-Hydroxy-3-methyl-2-oxobutanoic acid => (R)-2,3-Dihydroxy-3-methylbutanoate. (R)-2,3-Dihydroxy-3-methylbutanoate + NADP+ <=> 3-Hydroxy-3-methyl-2-oxobutanoic acid + NADPH + H+ (R04440, EC 1.1.1.86). Catalysed by ketol-acid reductoisomerase: ilvC.
  Alternative to steps 2-3: (S)-2-Acetolactate => (R)-2,3-Dihydroxy-3-methylbutanoate. (R)-2,3-Dihydroxy-3-methylbutanoate + NADP+ <=> (S)-2-Acetolactate + NADPH + H+ (R04439, EC 1.1.1.86). Catalysed by ketol-acid reductoisomerase: ilvC.
4. (R)-2,3-Dihydroxy-3-methylbutanoate <=> 3-Methyl-2-oxobutanoic acid. (R)-2,3-Dihydroxy-3-methylbutanoate <=> 3-Methyl-2-oxobutanoic acid + H2O (R04441, EC 4.2.1.9). Catalysed by dihydroxy-acid dehydratase: ilvD (PF049_09790).
5. 3-Methyl-2-oxobutanoic acid <=> L-Valine. Reaction R01214.
6. New starting compound: 2-Oxobutanoate <=> (S)-2-Aceto-2-hydroxybutanoate. Pyruvate + 2-Oxobutanoate <=> (S)-2-Aceto-2-hydroxybutanoate + CO2 (R08648, EC 2.2.1.6). Catalysed by acetolactate synthase I/II/III large subunit: PF049_07050; acetolactate synthase I/III small subunit: ilvN.
7. (S)-2-Aceto-2-hydroxybutanoate <=> (R)-3-Hydroxy-3-methyl-2-oxopentanoate (R05069, EC 1.1.1.86). Catalysed by ketol-acid reductoisomerase: ilvC.
8. (R)-3-Hydroxy-3-methyl-2-oxopentanoate => (R)-2,3-Dihydroxy-3-methylpentanoate. (R)-2,3-Dihydroxy-3-methylpentanoate + NADP+ <=> (R)-3-Hydroxy-3-methyl-2-oxopentanoate + NADPH + H+ (R05068, EC 1.1.1.86). Catalysed by ketol-acid reductoisomerase: ilvC.
9. (R)-2,3-Dihydroxy-3-methylpentanoate <=> (S)-3-Methyl-2-oxopentanoic acid. (R)-2,3-Dihydroxy-3-methylpentanoate <=> (S)-3-Methyl-2-oxopentanoic acid + H2O (R05070, EC 4.2.1.9). Catalysed by dihydroxy-acid dehydratase: ilvD.
10. (S)-3-Methyl-2-oxopentanoic acid <=> L-Isoleucine. Reaction R02199.

De novo purine biosynthesis, PRPP + glutamine => IMP (module M00048, complete in this genome):
1. 5-Phospho-alpha-D-ribose 1-diphosphate + L-Glutamine <=> 5-Phosphoribosylamine. 5-Phosphoribosylamine + Diphosphate + L-Glutamate <=> L-Glutamine + 5-Phospho-alpha-D-ribose 1-diphosphate + H2O (R01072, EC 2.4.2.14). Catalysed by amidophosphoribosyltransferase: purF (PF049_09875).
2. 5-Phosphoribosylamine <=> 5'-Phosphoribosylglycinamide. ATP + 5-Phosphoribosylamine + Glycine <=> ADP + Orthophosphate + 5'-Phosphoribosylglycinamide (R04144, EC 6.3.4.13). Catalysed by phosphoribosylamine---glycine ligase: purD (PF049_02425).
3. 5'-Phosphoribosylglycinamide <=> 5'-Phosphoribosyl-N-formylglycinamide. 10-Formyltetrahydrofolate + 5'-Phosphoribosylglycinamide <=> Tetrahydrofolate + 5'-Phosphoribosyl-N-formylglycinamide (R04325, EC 2.1.2.2). Catalysed by phosphoribosylglycinamide formyltransferase 1: purN (PF049_11525).
4. 5'-Phosphoribosyl-N-formylglycinamide <=> 2-(Formamido)-N1-(5'-phosphoribosyl)acetamidine. ATP + 5'-Phosphoribosyl-N-formylglycinamide + L-Glutamine + H2O <=> ADP + Orthophosphate + 2-(Formamido)-N1-(5'-phosphoribosyl)acetamidine + L-Glutamate (R04463, EC 6.3.5.3). Catalysed by phosphoribosylformylglycinamidine synthase subunit PurS: purS (PF049_06190); phosphoribosylformylglycinamidine synthase subunit PurQ / glutaminase: purQ (PF049_06185); phosphoribosylformylglycinamidine synthase subunit PurL: purL (PF049_08530).
5. 2-(Formamido)-N1-(5'-phosphoribosyl)acetamidine <=> Aminoimidazole ribotide. ATP + 2-(Formamido)-N1-(5'-phosphoribosyl)acetamidine <=> ADP + Orthophosphate + Aminoimidazole ribotide (R04208, EC 6.3.3.1). Catalysed by phosphoribosylformylglycinamidine cyclo-ligase: purM (PF049_11520).
6. Aminoimidazole ribotide <=> 5-Carboxyamino-1-(5-phospho-D-ribosyl)imidazole. Reaction R07404.
7. 5-Carboxyamino-1-(5-phospho-D-ribosyl)imidazole <=> 1-(5-Phospho-D-ribosyl)-5-amino-4-imidazolecarboxylate (R07405, EC 5.4.99.18). Catalysed by 5-(carboxyamino)imidazole ribonucleotide mutase: purE (PF049_01685).
8. 1-(5-Phospho-D-ribosyl)-5-amino-4-imidazolecarboxylate <=> 1-(5'-Phosphoribosyl)-5-amino-4-(N-succinocarboxamide)-imidazole. Reaction R04591.
9. 1-(5'-Phosphoribosyl)-5-amino-4-(N-succinocarboxamide)-imidazole <=> 1-(5'-Phosphoribosyl)-5-amino-4-imidazolecarboxamide. 1-(5'-Phosphoribosyl)-5-amino-4-(N-succinocarboxamide)-imidazole <=> Fumarate + 1-(5'-Phosphoribosyl)-5-amino-4-imidazolecarboxamide (R04559, EC 4.3.2.2). Catalysed by adenylosuccinate lyase: purB (PF049_10375).
10. 1-(5'-Phosphoribosyl)-5-amino-4-imidazolecarboxamide <=> 1-(5'-Phosphoribosyl)-5-formamido-4-imidazolecarboxamide. 10-Formyltetrahydrofolate + 1-(5'-Phosphoribosyl)-5-amino-4-imidazolecarboxamide <=> Tetrahydrofolate + 1-(5'-Phosphoribosyl)-5-formamido-4-imidazolecarboxamide (R04560, EC 2.1.2.3). Catalysed by phosphoribosylaminoimidazolecarboxamide formyltransferase / IMP cyclohydrolase: purH (PF049_02840).
11. 1-(5'-Phosphoribosyl)-5-formamido-4-imidazolecarboxamide <=> IMP. IMP + H2O <=> 1-(5'-Phosphoribosyl)-5-formamido-4-imidazolecarboxamide (R01127, EC 3.5.4.10). Catalysed by phosphoribosylaminoimidazolecarboxamide formyltransferase / IMP cyclohydrolase: purH.

Histidine biosynthesis, PRPP => histidine (module M00026, complete in this genome):
1. 5-Phospho-alpha-D-ribose 1-diphosphate <=> 1-(5-Phospho-D-ribosyl)-ATP. 1-(5-Phospho-D-ribosyl)-ATP + Diphosphate <=> ATP + 5-Phospho-alpha-D-ribose 1-diphosphate (R01071, EC 2.4.2.17). Catalysed by ATP phosphoribosyltransferase: hisG (PF049_06295).
2. 1-(5-Phospho-D-ribosyl)-ATP <=> Phosphoribosyl-AMP. Reaction R04035.
3. Phosphoribosyl-AMP <=> 5-(5-Phospho-D-ribosylaminoformimino)-1-(5-phosphoribosyl)-imidazole-4-carboxamide. Phosphoribosyl-AMP + H2O <=> 5-(5-Phospho-D-ribosylaminoformimino)-1-(5-phosphoribosyl)-imidazole-4-carboxamide (R04037, EC 3.5.4.19). Catalysed by phosphoribosyl-AMP cyclohydrolase: hisI (PF049_08870).
4. 5-(5-Phospho-D-ribosylaminoformimino)-1-(5-phosphoribosyl)-imidazole-4-carboxamide <=> N-(5'-Phospho-D-1'-ribulosylformimino)-5-amino-1-(5''-phospho-D-ribosyl)-4-imidazolecarboxamide (R04640, EC 5.3.1.16). Catalysed by phosphoribosylformimino-5-aminoimidazole carboxamide ribotide isomerase: hisA (PF049_12600).
5. N-(5'-Phospho-D-1'-ribulosylformimino)-5-amino-1-(5''-phospho-D-ribosyl)-4-imidazolecarboxamide <=> D-erythro-1-(Imidazol-4-yl)glycerol 3-phosphate. N-(5'-Phospho-D-1'-ribulosylformimino)-5-amino-1-(5''-phospho-D-ribosyl)-4-imidazolecarboxamide + L-Glutamine <=> D-erythro-1-(Imidazol-4-yl)glycerol 3-phosphate + 1-(5'-Phosphoribosyl)-5-amino-4-imidazolecarboxamide + L-Glutamate (R04558, EC 4.3.2.10). Catalysed by imidazole glycerol-phosphate synthase subunit HisF: hisF (PF049_12595); imidazole glycerol-phosphate synthase subunit HisH: hisH (PF049_12605).
6. D-erythro-1-(Imidazol-4-yl)glycerol 3-phosphate <=> 3-(Imidazol-4-yl)-2-oxopropyl phosphate. Reaction R03457.
7. 3-(Imidazol-4-yl)-2-oxopropyl phosphate <=> L-Histidinol phosphate. L-Histidinol phosphate + 2-Oxoglutarate <=> 3-(Imidazol-4-yl)-2-oxopropyl phosphate + L-Glutamate (R03243, EC 2.6.1.9). Catalysed by histidinol-phosphate aminotransferase: hisC (PF049_03900).
8. L-Histidinol phosphate <=> L-Histidinol. L-Histidinol phosphate + H2O <=> L-Histidinol + Orthophosphate (R03013, EC 3.1.3.15). Catalysed by histidinol-phosphatase: hisN (PF049_01510).
9. L-Histidinol <=> L-Histidinal. L-Histidinol + NAD+ <=> L-Histidinal + NADH + H+ (R03012, EC 1.1.1.23). Catalysed by histidinol dehydrogenase: hisD (PF049_06290).
10. L-Histidinal <=> L-Histidine. L-Histidinal + H2O + NAD+ <=> L-Histidine + NADH + H+ (R01163, EC 1.1.1.23). Catalysed by histidinol dehydrogenase: hisD.

Lysine biosynthesis, succinyl-DAP pathway, aspartate => lysine (module M00016, complete in this genome):
1. L-Aspartate <=> 4-Phospho-L-aspartate. Reaction R00480.
2. 4-Phospho-L-aspartate <=> L-Aspartate 4-semialdehyde. L-Aspartate 4-semialdehyde + Orthophosphate + NADP+ <=> 4-Phospho-L-aspartate + NADPH + H+ (R02291, EC 1.2.1.11). Catalysed by aspartate-semialdehyde dehydrogenase: PF049_10245.
3. L-Aspartate 4-semialdehyde <=> (2S,4S)-4-Hydroxy-2,3,4,5-tetrahydrodipicolinate. L-Aspartate 4-semialdehyde + Pyruvate <=> (2S,4S)-4-Hydroxy-2,3,4,5-tetrahydrodipicolinate + H2O (R10147, EC 4.3.3.7). Catalysed by 4-hydroxy-tetrahydrodipicolinate synthase: dapA (PF049_10570).
4. (2S,4S)-4-Hydroxy-2,3,4,5-tetrahydrodipicolinate <=> 2,3,4,5-Tetrahydrodipicolinate. 2,3,4,5-Tetrahydrodipicolinate + NAD+ + H2O <=> (2S,4S)-4-Hydroxy-2,3,4,5-tetrahydrodipicolinate + NADH + H+ (R04198, EC 1.17.1.8). Catalysed by 4-hydroxy-tetrahydrodipicolinate reductase: dapB (PF049_00020). Alternatively: 2,3,4,5-Tetrahydrodipicolinate + NADP+ + H2O <=> (2S,4S)-4-Hydroxy-2,3,4,5-tetrahydrodipicolinate + NADPH + H+ (R04199, EC 1.17.1.8). Catalysed by 4-hydroxy-tetrahydrodipicolinate reductase: dapB.
5. 2,3,4,5-Tetrahydrodipicolinate <=> N-Succinyl-2-L-amino-6-oxoheptanedioate. Succinyl-CoA + 2,3,4,5-Tetrahydrodipicolinate + H2O <=> CoA + N-Succinyl-2-L-amino-6-oxoheptanedioate (R04365, EC 2.3.1.117). Catalysed by 2,3,4,5-tetrahydropyridine-2,6-dicarboxylate N-succinyltransferase: dapD (PF049_12670).
6. N-Succinyl-2-L-amino-6-oxoheptanedioate <=> N-Succinyl-LL-2,6-diaminoheptanedioate. N-Succinyl-LL-2,6-diaminoheptanedioate + 2-Oxoglutarate <=> N-Succinyl-2-L-amino-6-oxoheptanedioate + L-Glutamate (R04475, EC 2.6.1.17). Catalysed by acetylornithine/N-succinyldiaminopimelate aminotransferase: PF049_01425.
7. N-Succinyl-LL-2,6-diaminoheptanedioate <=> LL-2,6-Diaminoheptanedioate. N-Succinyl-LL-2,6-diaminoheptanedioate + H2O <=> Succinate + LL-2,6-Diaminoheptanedioate (R02734, EC 3.5.1.18). Catalysed by succinyl-diaminopimelate desuccinylase: dapE (PF049_00045).
8. LL-2,6-Diaminoheptanedioate <=> meso-2,6-Diaminoheptanedioate (R02735, EC 5.1.1.7). Catalysed by diaminopimelate epimerase: dapF (PF049_07035).
9. meso-2,6-Diaminoheptanedioate <=> L-Lysine. Reaction R00451.

UDP-MurNAc biosynthesis, Fru-6P => UDP-MurNAc (module M00995, complete in this genome):
1. D-Fructose 6-phosphate <=> D-Glucosamine 6-phosphate. L-Glutamine + D-Fructose 6-phosphate <=> L-Glutamate + D-Glucosamine 6-phosphate (R00768, EC 2.6.1.16). Catalysed by glutamine---fructose-6-phosphate transaminase (isomerizing): glmS (PF049_06175).
2. D-Glucosamine 6-phosphate <=> alpha-D-Glucosamine 1-phosphate. alpha-D-Glucosamine 1-phosphate <=> D-Glucosamine 6-phosphate (R02060, EC 5.4.2.10). Catalysed by phosphoglucosamine mutase: glmM (PF049_13315).
3. alpha-D-Glucosamine 1-phosphate <=> N-Acetyl-alpha-D-glucosamine 1-phosphate. Acetyl-CoA + alpha-D-Glucosamine 1-phosphate <=> CoA + N-Acetyl-alpha-D-glucosamine 1-phosphate (R05332, EC 2.3.1.157). Catalysed by bifunctional UDP-N-acetylglucosamine pyrophosphorylase / glucosamine-1-phosphate N-acetyltransferase: glmU (PF049_11485).
4. N-Acetyl-alpha-D-glucosamine 1-phosphate <=> UDP-N-acetyl-alpha-D-glucosamine. UTP + N-Acetyl-alpha-D-glucosamine 1-phosphate <=> Diphosphate + UDP-N-acetyl-alpha-D-glucosamine (R00416, EC 2.7.7.23). Catalysed by bifunctional UDP-N-acetylglucosamine pyrophosphorylase / glucosamine-1-phosphate N-acetyltransferase: glmU.
5. UDP-N-acetyl-alpha-D-glucosamine <=> UDP-N-acetyl-3-(1-carboxyvinyl)-D-glucosamine. Phosphoenolpyruvate + UDP-N-acetyl-alpha-D-glucosamine <=> UDP-N-acetyl-3-(1-carboxyvinyl)-D-glucosamine + Orthophosphate (R00660, EC 2.5.1.7). Catalysed by UDP-N-acetylglucosamine 1-carboxyvinyltransferase: murA (PF049_03070).
6. UDP-N-acetyl-3-(1-carboxyvinyl)-D-glucosamine <=> UDP-N-acetylmuramate. UDP-N-acetylmuramate + NAD+ <=> UDP-N-acetyl-3-(1-carboxyvinyl)-D-glucosamine + NADH + H+ (R03191, EC 1.3.1.98). Catalysed by UDP-N-acetylmuramate dehydrogenase: murB (PF049_05645). Alternatively: UDP-N-acetylmuramate + NADP+ <=> UDP-N-acetyl-3-(1-carboxyvinyl)-D-glucosamine + NADPH + H+ (R03192, EC 1.3.1.98). Catalysed by UDP-N-acetylmuramate dehydrogenase: murB.

Guanine ribonucleotide biosynthesis, IMP => GDP,GTP (module M00050, complete in this genome):
1. IMP <=> Xanthosine 5'-phosphate. IMP + NAD+ + H2O <=> Xanthosine 5'-phosphate + NADH + H+ (R01130, EC 1.1.1.205). Catalysed by IMP dehydrogenase: guaB (PF049_09950).
2. Xanthosine 5'-phosphate <=> GMP. ATP + Xanthosine 5'-phosphate + Ammonia <=> AMP + Diphosphate + GMP (R01230, EC 6.3.5.2). Catalysed by GMP synthase (glutamine-hydrolysing): guaA (PF049_03540). Alternatively: ATP + Xanthosine 5'-phosphate + L-Glutamine + H2O <=> AMP + Diphosphate + GMP + L-Glutamate (R01231, EC 6.3.5.2). Catalysed by GMP synthase (glutamine-hydrolysing): guaA.
3. GMP <=> GDP. ATP + GMP <=> ADP + GDP (R00332, EC 2.7.4.8). Catalysed by guanylate kinase: gmk (PF049_12625).
4. GDP <=> GTP. ATP + GDP <=> ADP + GTP (R00330, EC 2.7.4.6). Catalysed by nucleoside-diphosphate kinase: ndk (PF049_11535).

Glycolysis, core module involving three-carbon compounds (module M00002, complete in this genome):
1. Glycerone phosphate <=> D-Glyceraldehyde 3-phosphate. D-Glyceraldehyde 3-phosphate <=> Glycerone phosphate (R01015, EC 5.3.1.1). Catalysed by triosephosphate isomerase (TIM): tpiA (PF049_09405).
2. D-Glyceraldehyde 3-phosphate <=> 3-Phospho-D-glyceroyl phosphate. D-Glyceraldehyde 3-phosphate + Orthophosphate + NAD+ <=> 3-Phospho-D-glyceroyl phosphate + NADH + H+ (R01061, EC 1.2.1.12). Catalysed by glyceraldehyde 3-phosphate dehydrogenase (phosphorylating): gap (PF049_08225).
3. 3-Phospho-D-glyceroyl phosphate <=> 3-Phospho-D-glycerate. Reaction R01512.
4. 3-Phospho-D-glycerate <=> 2-Phospho-D-glycerate. 2-Phospho-D-glycerate <=> 3-Phospho-D-glycerate (R01518, EC 5.4.2.11). Catalysed by 2,3-bisphosphoglycerate-dependent phosphoglycerate mutase: gpmA (PF049_01680).
5. 2-Phospho-D-glycerate <=> Phosphoenolpyruvate. 2-Phospho-D-glycerate <=> Phosphoenolpyruvate + H2O (R00658, EC 4.2.1.11). Catalysed by enolase 1/2/3: eno (PF049_08730).
6. Phosphoenolpyruvate <=> Pyruvate. ATP + Pyruvate <=> ADP + Phosphoenolpyruvate (R00200, EC 2.7.1.40). Catalysed by pyruvate kinase: pyk (PF049_00895).

Pentose phosphate pathway, non-oxidative phase, fructose-6P => ribose-5P (module M00007, complete in this genome):
1. D-Fructose 6-phosphate + D-Glyceraldehyde 3-phosphate <=> D-Erythrose 4-phosphate + D-Xylulose 5-phosphate (R01067, EC 2.2.1.1). Catalysed by transketolase: tkt (PF049_08220).
2. D-Erythrose 4-phosphate + D-Fructose 6-phosphate <=> Sedoheptulose 7-phosphate + D-Glyceraldehyde 3-phosphate. Sedoheptulose 7-phosphate + D-Glyceraldehyde 3-phosphate <=> D-Erythrose 4-phosphate + D-Fructose 6-phosphate (R08575, EC 2.2.1.2). Catalysed by transaldolase: fsa (PF049_11400).
3. Sedoheptulose 7-phosphate + D-Glyceraldehyde 3-phosphate <=> D-Ribose 5-phosphate + D-Xylulose 5-phosphate (R01641, EC 2.2.1.1). Catalysed by transketolase: tkt.
4. D-Xylulose 5-phosphate <=> D-Ribulose 5-phosphate. D-Ribulose 5-phosphate <=> D-Xylulose 5-phosphate (R01529, EC 5.1.3.1). Catalysed by ribulose-phosphate 3-epimerase: rpe (PF049_02830).
5. D-Ribulose 5-phosphate <=> D-Ribose 5-phosphate. D-Ribose 5-phosphate <=> D-Ribulose 5-phosphate (R01056, EC 5.3.1.6). Catalysed by ribose 5-phosphate isomerase B: rpiB (PF049_08645).

Pyrimidine deoxyribonucleotide biosynthesis, UDP => dTTP (module M00938, complete in this genome):
1. UDP <=> dUDP. Reaction R02018.
2. dUDP <=> dUTP. ATP + dUDP <=> ADP + dUTP (R02331, EC 2.7.4.6). Catalysed by nucleoside-diphosphate kinase: ndk.
3. dUTP <=> dUMP. dUTP + H2O <=> dUMP + Diphosphate (R02100, EC 3.6.1.23). Catalysed by dUTP diphosphatase: dut (PF049_13540).
4. dUMP <=> dTMP. dUMP + 5,10-Methylenetetrahydrofolate <=> Dihydrofolate + dTMP (R02101, EC 2.1.1.45). Catalysed by thymidylate synthase: thyA (PF049_08155).
5. dTMP <=> dTDP. ATP + dTMP <=> ADP + dTDP (R02094, EC 2.7.4.9). Catalysed by dTMP kinase: tmk (PF049_09175).
6. dTDP <=> dTTP. ATP + dTDP <=> ADP + dTTP (R02093, EC 2.7.4.6). Catalysed by nucleoside-diphosphate kinase: ndk.
